A KEGG organism pathway
Organism: Frankia casuarinae (Prokaryotes > Bacteria > Actinomycetota > Frankia) (part 6 of 7)
Projected from a reference pathway through KEGG orthologs, so not all of it need apply to this organism.

Further reactions:
- Oxaloacetate <=> L-Aspartate. L-Aspartate + H2O + Oxygen <=> Oxaloacetate + Ammonia + Hydrogen peroxide (R00357, EC 1.4.3.16). Catalysed by L-aspartate oxidase: Francci3_4377.
- 2-Oxoglutarate <=> Succinyl-CoA. 2-Oxoglutarate + CoA + NAD+ <=> Succinyl-CoA + CO2 + NADH + H+ (R08549, EC 1.2.1.105). Catalysed by dihydrolipoyl dehydrogenase: Francci3_3134; multifunctional 2-oxoglutarate metabolism enzyme: Francci3_3748.
- D-Glutamate <=> D-Glutamine. D-Glutamine + H2O <=> D-Glutamate + Ammonia (R01579, EC 3.5.1.2). Catalysed by phosphoribosylformylglycinamidine synthase subunit PurQ / glutaminase: Francci3_4416.
- (3S)-Citramalyl-CoA <=> (S)-2-Methylmalate. Succinyl-CoA + (S)-2-Methylmalate <=> Succinate + (3S)-Citramalyl-CoA (R03154, EC 2.8.3.22). Catalysed by itaconate CoA-transferase: Francci3_2429.
- trans,trans-Farnesyl diphosphate <=> (1E,4S,5E,7R)-Germacra-1(10),5-dien-11-ol. trans,trans-Farnesyl diphosphate + H2O <=> (1E,4S,5E,7R)-Germacra-1(10),5-dien-11-ol + Diphosphate (R07647, EC 4.2.3.22). Catalysed by germacradienol/geosmin synthase: Francci3_4231.
- 2-Hydroxy-6-oxoocta-2,4,7-trienoate <=> 3-Vinylcatechol. 3-Vinylcatechol + Oxygen <=> 2-Hydroxy-6-oxoocta-2,4,7-trienoate (R05404, EC 1.13.11.2). Catalysed by catechol 2,3-dioxygenase: Francci3_0805.
- 2-Methylpropanoyl-CoA <=> 2-Methylprop-2-enoyl-CoA. 2-Methylpropanoyl-CoA + Acceptor <=> 2-Methylprop-2-enoyl-CoA + Reduced acceptor (R02661, EC 1.3.8.5, 1.3.8.7). Catalysed by acyl-CoA dehydrogenase: Francci3_3276; short-chain 2-methylacyl-CoA dehydrogenase: Francci3_2247.
- (S)-3-Hydroxyisobutyrate <=> (S)-Methylmalonate semialdehyde. (S)-3-Hydroxyisobutyrate + NAD+ <=> (S)-Methylmalonate semialdehyde + NADH + H+ (R05066, EC 1.1.1.31). Catalysed by 3-hydroxyisobutyrate dehydrogenase: Francci3_0803.
- (S)-Methylmalonate semialdehyde <=> L-3-Aminoisobutanoate. L-3-Aminoisobutanoate + 2-Oxoglutarate <=> (S)-Methylmalonate semialdehyde + L-Glutamate (R04188, EC 2.6.1.22). Catalysed by 4-aminobutyrate aminotransferase / (S)-3-amino-2-methylpropionate transaminase / 5-aminovalerate transaminase: Francci3_3824.
- 2-Methylpropanoyl-CoA <=> [Dihydrolipoyllysine-residue (2-methylpropanoyl)transferase] S-(2-methylpropanoyl)dihydrolipoyllysine. 2-Methylpropanoyl-CoA + Enzyme N6-(dihydrolipoyl)lysine <=> CoA + [Dihydrolipoyllysine-residue (2-methylpropanoyl)transferase] S-(2-methylpropanoyl)dihydrolipoyllysine (R02662, EC 2.3.1.168). Catalysed by 2-oxoisovalerate dehydrogenase E2 component (dihydrolipoyl transacylase): Francci3_0056, Francci3_2486.
- D-Phenylalanine <=> Phenylpyruvate. D-Phenylalanine + H2O + Quinone <=> Phenylpyruvate + Ammonia + Hydroquinone (R01374, EC 1.4.5.1). Catalysed by D-amino-acid dehydrogenase: Francci3_3470.
- 2-Phenylacetamide <=> Phenylacetic acid. 2-Phenylacetamide + H2O <=> Phenylacetic acid + Ammonia (R02540, EC 3.5.1.4). Catalysed by amidase: Francci3_0175, Francci3_2403.
- Maleylpyruvate <=> 3-Fumarylpyruvate (R03868, EC 5.2.1.4). Catalysed by maleylpyruvate isomerase: Francci3_4508.
- L-Phenylalanine <=> 2-Phenylacetamide. L-Phenylalanine + Oxygen <=> 2-Phenylacetamide + CO2 (R00698, EC 1.11.1.21). Catalysed by catalase-peroxidase: Francci3_1918.
- L-Tyrosine + 3,4-Dihydroxy-L-phenylalanine <=> Dopaquinone. 3,4-Dihydroxy-L-phenylalanine + L-Tyrosine + Oxygen <=> Dopaquinone + 3,4-Dihydroxy-L-phenylalanine + H2O (R02078, EC 1.14.18.1). Catalysed by tyrosinase: Francci3_0237.
- 3-(4-Hydroxyphenyl)pyruvate <=> (S)-4-Hydroxymandelate. 3-(4-Hydroxyphenyl)pyruvate + Oxygen <=> (S)-4-Hydroxymandelate + CO2 (R06632, EC 1.13.11.46). Catalysed by 4-hydroxymandelate synthase: Francci3_2454.
- (S)-4-Hydroxymandelate <=> 4-Hydroxyphenylglyoxylate. (S)-4-Hydroxymandelate + Oxygen <=> 4-Hydroxyphenylglyoxylate + Hydrogen peroxide (R06633, EC 1.1.3.46). Catalysed by 4-hydroxymandelate oxidase: Francci3_2463.
- 4-Hydroxyphenylglyoxylate <=> L-4-Hydroxyphenylglycine. 4-Hydroxyphenylglyoxylate + L-Tyrosine <=> L-4-Hydroxyphenylglycine + 3-(4-Hydroxyphenyl)pyruvate (R06626, EC 2.6.1.103). Catalysed by (S)-3,5-dihydroxyphenylglycine transaminase: Francci3_2452.
- 4-Hydroxyphenylacetate <=> 3,4-Dihydroxyphenylacetate. 4-Hydroxyphenylacetate + Oxygen + NADH + H+ <=> 3,4-Dihydroxyphenylacetate + NAD+ + H2O (R02698, EC 1.14.14.9). Catalysed by 4-hydroxyphenylacetate 3-monooxygenase: Francci3_2770.
- 4-Coumaryl alcohol <=> p-Hydroxyphenyl lignin (R04007, EC 1.11.1.21). Catalysed by catalase-peroxidase: Francci3_1918.
- Coniferyl alcohol <=> Guaiacyl lignin (R02596, EC 1.11.1.21). Catalysed by catalase-peroxidase: Francci3_1918.
- Sinapyl alcohol <=> Syringyl lignin (R03919, EC 1.11.1.21). Catalysed by catalase-peroxidase: Francci3_1918.
- Itaconate <=> Itaconyl-CoA. ATP + Itaconate + CoA <=> ADP + Orthophosphate + Itaconyl-CoA (R02404, EC 6.2.1.5). Catalysed by succinyl-CoA synthetase alpha subunit: Francci3_0652; succinyl-CoA synthetase beta subunit: Francci3_0651.
- Itaconate <=> Itaconyl-CoA. Succinyl-CoA + Itaconate <=> Succinate + Itaconyl-CoA (R02407, EC 2.8.3.-). Catalysed by itaconate CoA-transferase: Francci3_2429.
- D-Fructose 6-phosphate <=> D-Fructose 1,6-bisphosphate. Diphosphate + D-Fructose 6-phosphate <=> Orthophosphate + D-Fructose 1,6-bisphosphate (R00764, EC 2.7.1.90). Catalysed by ATP-dependent phosphofructokinase / diphosphate-dependent phosphofructokinase: Francci3_3085.
- GTP <=> Guanosine 3'-diphosphate 5'-triphosphate. ATP + GTP <=> AMP + Guanosine 3'-diphosphate 5'-triphosphate (R00429, EC 2.7.6.5). Catalysed by GTP diphosphokinase / guanosine-3',5'-bis(diphosphate) 3'-diphosphatase: Francci3_1376, Francci3_1377.
- Guanosine 3'-diphosphate 5'-triphosphate <=> Guanosine 3',5'-bis(diphosphate). Guanosine 3'-diphosphate 5'-triphosphate + H2O <=> Guanosine 3',5'-bis(diphosphate) + Orthophosphate (R03409, EC 3.6.1.11, 3.6.1.40). Catalysed by exopolyphosphatase / guanosine-5'-triphosphate,3'-diphosphate pyrophosphatase: Francci3_0472, Francci3_3920.
- Guanosine 3',5'-bis(diphosphate) <=> GDP. Guanosine 3',5'-bis(diphosphate) + H2O <=> GDP + Diphosphate (R00336, EC 3.1.7.2). Catalysed by GTP diphosphokinase / guanosine-3',5'-bis(diphosphate) 3'-diphosphatase: Francci3_1376, Francci3_1377.
- GDP <=> GTP. GTP + Pyruvate <=> GDP + Phosphoenolpyruvate (R00430, EC 2.7.1.40). Catalysed by pyruvate kinase: Francci3_1678.
- Xanthosine 5'-phosphate <=> Xanthosine. Xanthosine 5'-phosphate + H2O <=> Xanthosine + Orthophosphate (R02719, EC 3.1.3.5). Catalysed by 5'-nucleotidase: Francci3_3889.
- Xanthosine <=> Xanthine. Xanthosine + Orthophosphate <=> Xanthine + alpha-D-Ribose 1-phosphate (R02297, EC 2.4.2.1). Catalysed by purine-nucleoside phosphorylase: Francci3_0691.
- dGTP <=> dGMP. dGTP + H2O <=> dGMP + Diphosphate (R01855, EC 3.6.1.-). Catalysed by XTP/dITP diphosphohydrolase: Francci3_0869, Francci3_2385.
- dGTP <=> Deoxyguanosine. dGTP + H2O <=> Deoxyguanosine + Triphosphate (R01856, EC 3.1.5.1). Catalysed by dGTPase: Francci3_1281.
- Deoxyguanosine <=> dGMP. dGMP + H2O <=> Deoxyguanosine + Orthophosphate (R01968, EC 3.1.3.5). Catalysed by 5'-nucleotidase: Francci3_3889.
- Deoxyguanosine <=> Guanine. Deoxyguanosine + Orthophosphate <=> Guanine + 2-Deoxy-D-ribose 1-phosphate (R01969, EC 2.4.2.1). Catalysed by purine-nucleoside phosphorylase: Francci3_0691.
- Folinic acid <=> 5,10-Methenyltetrahydrofolate. ATP + Folinic acid + H+ <=> ADP + Orthophosphate + 5,10-Methenyltetrahydrofolate (R02301, EC 6.3.3.2). Catalysed by 5-formyltetrahydrofolate cyclo-ligase: Francci3_1838, Francci3_4041.
- Tetrahydrofolate <=> 10-Formyltetrahydrofolate. L-Methionyl-tRNA + 10-Formyltetrahydrofolate <=> Tetrahydrofolate + N-Formylmethionyl-tRNA (R03940, EC 2.1.2.9). Catalysed by methionyl-tRNA formyltransferase: Francci3_3190.
- Tetrahydrofolate <=> 5,10-Methenyltetrahydrofolate. 5'-Phosphoribosylglycinamide + 5,10-Methenyltetrahydrofolate + H2O <=> 5'-Phosphoribosyl-N-formylglycinamide + Tetrahydrofolate (R04326, EC 2.1.2.2). Catalysed by phosphoribosylglycinamide formyltransferase 1: Francci3_0656, Francci3_1020.
- L-Methionine <=> Methanethiol. O-Acetyl-L-homoserine + Methanethiol <=> L-Methionine + Acetate (R00651, EC 2.5.1.49). Catalysed by O-acetylhomoserine (thiol)-lyase: Francci3_2830.
- Thiosulfate <=> Sulfite. Thiosulfate + Cyanide ion <=> Sulfite + Thiocyanate (R01931, EC 2.8.1.1). Catalysed by thiosulfate/3-mercaptopyruvate sulfurtransferase: Francci3_0449, Francci3_2415.
- Adenylyl sulfate <=> P1,P4-Bis(5'-adenosyl)tetraphosphate. Adenylyl sulfate + ATP <=> Sulfate + P1,P4-Bis(5'-adenosyl)tetraphosphate (R01618, EC 2.7.7.53). Catalysed by ATP adenylyltransferase: Francci3_1360.
- AMP <=> Adenosine. ATP + Adenosine <=> ADP + AMP (R00185, EC 2.7.1.20). Catalysed by adenosine kinase: Francci3_3120.
- Adenosine <=> Adenine. Adenosine + Orthophosphate <=> Adenine + alpha-D-Ribose 1-phosphate (R01561, EC 2.4.2.1). Catalysed by purine-nucleoside phosphorylase: Francci3_0691; purine-nucleoside/S-methyl-5'-thioadenosine phosphorylase / adenosine deaminase: Francci3_1419.
- AMP <=> Adenine. AMP + Diphosphate <=> Adenine + 5-Phospho-alpha-D-ribose 1-diphosphate (R00190, EC 2.4.2.7). Catalysed by adenine phosphoribosyltransferase: Francci3_1375.
- P1,P4-Bis(5'-adenosyl)tetraphosphate <=> ADP. ADP + ATP <=> Orthophosphate + P1,P4-Bis(5'-adenosyl)tetraphosphate (R00126, EC 2.7.7.53). Catalysed by ATP adenylyltransferase: Francci3_1360.
- 3',5'-Cyclic AMP <=> AMP. 3',5'-Cyclic AMP + H2O <=> AMP (R00191, EC 3.1.4.53). Catalysed by 3',5'-cyclic-AMP phosphodiesterase: Francci3_2836.
- dATP <=> dADP. dATP + Pyruvate <=> dADP + Phosphoenolpyruvate (R01138, EC 2.7.1.40). Catalysed by pyruvate kinase: Francci3_1678.
- dADP <=> dAMP. ATP + dAMP <=> ADP + dADP (R01547, EC 2.7.4.3). Catalysed by adenylate kinase: Francci3_0603, Francci3_2542, Francci3_3011, Francci3_3887.
- dAMP <=> Deoxyadenosine. dAMP + H2O <=> Deoxyadenosine + Orthophosphate (R02088, EC 3.1.3.5). Catalysed by 5'-nucleotidase: Francci3_3889.
- Deoxyadenosine <=> Deoxyinosine. Deoxyadenosine + H2O <=> Deoxyinosine + Ammonia (R02556, EC 3.5.4.4). Catalysed by adenosine deaminase: Francci3_0686, Francci3_1770, Francci3_4458.
- Deoxyadenosine <=> Adenine. Deoxyadenosine + Orthophosphate <=> Adenine + 2-Deoxy-D-ribose 1-phosphate (R02557, EC 2.4.2.1). Catalysed by purine-nucleoside phosphorylase: Francci3_0691.
- Sulfite <=> Hydrogen sulfide. Sulfite + 3 NADH + 3 H+ <=> Hydrogen sulfide + 3 NAD+ + 3 H2O (R10146). Catalysed by anaerobic sulfite reductase subunit B: Francci3_4498.
- Methanesulfonic acid <=> Sulfite. Methanesulfonic acid + NADH + H+ + Oxygen <=> Formaldehyde + NAD+ + Sulfite + H2O (R09513, EC 1.14.13.111). Catalysed by toluene monooxygenase system ferredoxin subunit: Francci3_0213.
- Methanesulfonic acid <=> Sulfite. Methanesulfonic acid + Reduced FMN + Oxygen <=> FMN + Sulfite + H2O + Formaldehyde (R10206, EC 1.14.14.34, 1.14.14.5). Catalysed by FMN reductase: Francci3_3454.
- Cob(I)yrinate a,c diamide <=> Adenosyl cobyrinate a,c diamide. Cob(I)yrinate a,c diamide + ATP <=> Adenosyl cobyrinate a,c diamide + Triphosphate (R05220, EC 2.5.1.17). Catalysed by cob(I)alamin adenosyltransferase: Francci3_3704; cob(I)alamin adenosyltransferase: Francci3_2298.
- 1-(5'-Phosphoribosyl)-5-amino-4-imidazolecarboxamide <=> 5-Amino-4-imidazolecarboxyamide. 1-(5'-Phosphoribosyl)-5-amino-4-imidazolecarboxamide + Diphosphate <=> 5-Amino-4-imidazolecarboxyamide + 5-Phospho-alpha-D-ribose 1-diphosphate (R04378, EC 2.4.2.7). Catalysed by adenine phosphoribosyltransferase: Francci3_1375.
- Hypoxanthine <=> Adenine. Adenine + H2O <=> Hypoxanthine + Ammonia (R01244, EC 3.5.4.2). Catalysed by adenine deaminase: Francci3_0835.
- Hypoxanthine <=> Deoxyinosine. Deoxyinosine + Orthophosphate <=> Hypoxanthine + 2-Deoxy-D-ribose 1-phosphate (R02748, EC 2.4.2.1). Catalysed by purine-nucleoside phosphorylase: Francci3_0691.
- Dimethylallyl diphosphate <=> tRNA containing 6-isopentenyladenosine. Dimethylallyl diphosphate + tRNA adenine <=> Diphosphate + tRNA containing 6-isopentenyladenosine (R01122, EC 2.5.1.75). Catalysed by tRNA dimethylallyltransferase: Francci3_3516.
- 3-Methyl-2-oxobutanoic acid <=> L-Valine. L-Valine + Pyruvate <=> 3-Methyl-2-oxobutanoic acid + L-Alanine (R01215, EC 2.6.1.66). Catalysed by alanine-synthesizing transaminase: Francci3_0064.
- 3-Methyl-2-oxobutanoic acid <=> L-Valine. L-Valine + H2O + NAD+ <=> 3-Methyl-2-oxobutanoic acid + Ammonia + NADH + H+ (R01434, EC 1.4.1.23). Catalysed by valine dehydrogenase (NAD+): Francci3_0097.
- 3-Methyl-2-oxobutanoic acid <=> [Dihydrolipoyllysine-residue (2-methylpropanoyl)transferase] S-(2-methylpropanoyl)dihydrolipoyllysine. 3-Methyl-2-oxobutanoic acid + Enzyme N6-(lipoyl)lysine <=> [Dihydrolipoyllysine-residue (2-methylpropanoyl)transferase] S-(2-methylpropanoyl)dihydrolipoyllysine + CO2 (R01701, EC 1.2.4.4). Catalysed by 2-oxoisovalerate dehydrogenase E1 component subunit alpha: Francci3_0058, Francci3_2488, Francci3_2785; 2-oxoisovalerate dehydrogenase E1 component subunit beta: Francci3_0057, Francci3_2487.
- 2-Oxobutanoate <=> Propanoyl-CoA. 2 Oxidized ferredoxin + 2-Oxobutanoate + CoA <=> 2 Reduced ferredoxin + Propanoyl-CoA + CO2 + 2 H+ (R01199, EC 1.2.7.1). Catalysed by pyruvate ferredoxin oxidoreductase gamma subunit: Francci3_3248.
- 2-Oxobutanoate <=> 2-(alpha-Hydroxypropyl)thiamine diphosphate. 2-Oxobutanoate + Thiamin diphosphate <=> 2-(alpha-Hydroxypropyl)thiamine diphosphate + CO2 (R10996, EC 1.2.4.4). Catalysed by 2-oxoisovalerate dehydrogenase E1 component subunit alpha: Francci3_0058, Francci3_2488, Francci3_2785; 2-oxoisovalerate dehydrogenase E1 component subunit beta: Francci3_0057, Francci3_2487.
- 2-(alpha-Hydroxypropyl)thiamine diphosphate <=> Enzyme N6-(S-propyldihydrolipoyl)lysine. 2-(alpha-Hydroxypropyl)thiamine diphosphate + Enzyme N6-(lipoyl)lysine <=> Enzyme N6-(S-propyldihydrolipoyl)lysine + Thiamin diphosphate (R10997, EC 1.2.4.4). Catalysed by 2-oxoisovalerate dehydrogenase E1 component subunit alpha: Francci3_0058, Francci3_2488, Francci3_2785; 2-oxoisovalerate dehydrogenase E1 component subunit beta: Francci3_0057, Francci3_2487.
- (S)-3-Methyl-2-oxopentanoic acid <=> [Dihydrolipoyllysine-residue (2-methylpropanoyl)transferase] S-(2-methylbutanoyl)dihydrolipoyllysine. (S)-3-Methyl-2-oxopentanoic acid + Enzyme N6-(lipoyl)lysine <=> [Dihydrolipoyllysine-residue (2-methylpropanoyl)transferase] S-(2-methylbutanoyl)dihydrolipoyllysine + CO2 (R04225, EC 1.2.4.4). Catalysed by 2-oxoisovalerate dehydrogenase E1 component subunit alpha: Francci3_0058, Francci3_2488, Francci3_2785; 2-oxoisovalerate dehydrogenase E1 component subunit beta: Francci3_0057, Francci3_2487.
- (S)-2-Methylbutanoyl-CoA <=> [Dihydrolipoyllysine-residue (2-methylpropanoyl)transferase] S-(2-methylbutanoyl)dihydrolipoyllysine. (S)-2-Methylbutanoyl-CoA + Enzyme N6-(dihydrolipoyl)lysine <=> CoA + [Dihydrolipoyllysine-residue (2-methylpropanoyl)transferase] S-(2-methylbutanoyl)dihydrolipoyllysine (R03174, EC 2.3.1.168). Catalysed by 2-oxoisovalerate dehydrogenase E2 component (dihydrolipoyl transacylase): Francci3_0056, Francci3_2486.
- D-Fructose 1-phosphate <=> Glycerone phosphate. D-Fructose 1-phosphate <=> Glycerone phosphate + D-Glyceraldehyde (R02568, EC 4.1.2.13). Catalysed by fructose-bisphosphate aldolase, class II: Francci3_4364.
- beta-D-Glucose <=> beta-D-Glucose 6-phosphate. ATP + beta-D-Glucose <=> ADP + beta-D-Glucose 6-phosphate (R01600, EC 2.7.1.2). Catalysed by glucokinase: Francci3_3092, Francci3_3653.
- beta-D-Glucose <=> beta-D-Glucose 6-phosphate. Polyphosphate + beta-D-Glucose <=> Polyphosphate + beta-D-Glucose 6-phosphate (R02187, EC 2.7.1.63). Catalysed by polyphosphate glucokinase: Francci3_3492.
- CMP <=> Cytidine. CMP + H2O <=> Cytidine + Orthophosphate (R00511, EC 3.1.3.5). Catalysed by 5'-nucleotidase: Francci3_3889.
- Cytidine <=> Uridine. Cytidine + H2O <=> Uridine + Ammonia (R01878, EC 3.5.4.5). Catalysed by cytidine deaminase: Francci3_0684.
- CDP <=> CMP. ATP + CMP <=> ADP + CDP (R00512, EC 2.7.4.25). Catalysed by CMP/dCMP kinase: Francci3_1456.
- dCTP <=> dUTP. dCTP + H2O <=> dUTP + Ammonia (R02325, EC 3.5.4.13). Catalysed by dCTP deaminase: Francci3_4349.
- dUDP <=> dUMP. ATP + dUMP <=> ADP + dUDP (R02098, EC 2.7.4.9). Catalysed by dTMP kinase: Francci3_0306, Francci3_4306.
- L-Serine <=> L-Cysteine. L-Serine + Hydrogen sulfide <=> L-Cysteine + H2O (R00891, EC 4.2.1.22). Catalysed by cystathionine beta-synthase: Francci3_0375.
- L-Serine <=> 5,10-Methylenetetrahydromethanopterin. L-Serine + 5,6,7,8-Tetrahydromethanopterin <=> 5,10-Methylenetetrahydromethanopterin + Glycine + H2O (R09099, EC 2.1.2.1). Catalysed by glycine hydroxymethyltransferase: Francci3_0624, Francci3_3717.
- Chitin <=> N-Acetyl-D-glucosamine. Chitin + H2O <=> N-Acetyl-D-glucosamine + Chitin (R01206, EC 3.2.1.14). Catalysed by chitinase: Francci3_1601.
- Chitin <=> Chitobiose. Chitin + H2O <=> Chitobiose + Chitin (R02334, EC 3.2.1.14). Catalysed by chitinase: Francci3_1601.
- Uroporphyrinogen I <=> Coproporphyrinogen I. Uroporphyrinogen I <=> Coproporphyrinogen I + 4 CO2 (R04972, EC 4.1.1.37). Catalysed by uroporphyrinogen decarboxylase: Francci3_1334.
- Protoporphyrin <=> Magnesium protoporphyrin. ATP + Protoporphyrin + Magnesium cation + H2O <=> ADP + Orthophosphate + Magnesium protoporphyrin + 2 H+ (R03877, EC 6.6.1.1). Catalysed by magnesium chelatase subunit D: Francci3_2299; magnesium chelatase subunit I: Francci3_3905.
- Heme <=> Heme O. Heme + H2O + trans,trans-Farnesyl diphosphate <=> Heme O + Diphosphate (R07411, EC 2.5.1.141). Catalysed by heme o synthase: Francci3_1649.
- Heme O <=> Heme A. Heme O + H2O + 2 Acceptor <=> Heme A + 2 Reduced acceptor (R07412, EC 1.17.99.9). Catalysed by heme a synthase: Francci3_1653.
- Hydroxyproline <=> L-1-Pyrroline-3-hydroxy-5-carboxylate. Hydroxyproline + NAD+ <=> L-1-Pyrroline-3-hydroxy-5-carboxylate + NADH + H+ (R03291, EC 1.5.1.2). Catalysed by pyrroline-5-carboxylate reductase: Francci3_0476.
- Hydroxyproline <=> L-1-Pyrroline-3-hydroxy-5-carboxylate. Hydroxyproline + NADP+ <=> L-1-Pyrroline-3-hydroxy-5-carboxylate + NADPH + H+ (R03293, EC 1.5.1.2). Catalysed by pyrroline-5-carboxylate reductase: Francci3_0476.
- alpha-D-Ribose 1-phosphate <=> D-Ribose 5-phosphate (R01057, EC 5.4.2.2). Catalysed by phosphoglucomutase: Francci3_1231.
- UMP <=> Uridine. UMP + H2O <=> Uridine + Orthophosphate (R00963, EC 3.1.3.5). Catalysed by 5'-nucleotidase: Francci3_3889.
- UMP <=> Uracil. UMP + Diphosphate <=> Uracil + 5-Phospho-alpha-D-ribose 1-diphosphate (R00966, EC 2.4.2.9). Catalysed by uracil phosphoribosyltransferase: Francci3_0689; pyrimidine operon attenuation protein / uracil phosphoribosyltransferase: Francci3_3203.
- Thiamin diphosphate <=> Thiamin monophosphate. Thiamin diphosphate + H2O <=> Thiamin monophosphate + Orthophosphate (R00615, EC 3.6.1.-). Catalysed by ribosome biogenesis GTPase / thiamine phosphate phosphatase: Francci3_3772.
- Thiamin diphosphate <=> Thiamin triphosphate. Thiamin diphosphate + ADP <=> Thiamin triphosphate + AMP (R11319, EC 2.7.4.3). Catalysed by adenylate kinase: Francci3_0603, Francci3_2542, Francci3_3011, Francci3_3887.
- Inositol 1-phosphate <=> myo-Inositol. Inositol 1-phosphate + H2O <=> myo-Inositol + Orthophosphate (R01185, EC 3.1.3.25). Catalysed by myo-inositol-1(or 4)-monophosphatase: Francci3_1313.
- myo-Inositol <=> 2,4,6/3,5-Pentahydroxycyclohexanone. myo-Inositol + NAD+ <=> 2,4,6/3,5-Pentahydroxycyclohexanone + NADH + H+ (R01183, EC 1.1.1.18). Catalysed by myo-inositol 2-dehydrogenase / D-chiro-inositol 1-dehydrogenase: Francci3_3374.
- 1-Phosphatidyl-D-myo-inositol <=> Phosphatidyl-myo-inositol monomannoside. GDP-D-mannose + 1-Phosphatidyl-D-myo-inositol <=> GDP + Phosphatidyl-myo-inositol monomannoside (R12038, EC 2.4.1.345). Catalysed by phosphatidyl-myo-inositol alpha-mannosyltransferase: Francci3_1364.
- Triacylated phosphatidyl-myo-inositol monomannoside <=> Triacylated phosphatidyl-myo-inositol dimannoside. GDP-D-mannose + Triacylated phosphatidyl-myo-inositol monomannoside <=> GDP + Triacylated phosphatidyl-myo-inositol dimannoside (R12041, EC 2.4.1.346). Catalysed by phosphatidyl-myo-inositol dimannoside synthase: Francci3_0171, Francci3_1284, Francci3_3098.
- Triacylated phosphatidyl-myo-inositol dimannoside <=> Triacylated phosphatidyl-myo-inositol trimannoside. GDP-D-mannose + Triacylated phosphatidyl-myo-inositol dimannoside <=> GDP + Triacylated phosphatidyl-myo-inositol trimannoside (R11994, EC 2.4.1.-). Catalysed by alpha-1,6-mannosyltransferase: Francci3_1906.
- Phosphatidyl-myo-inositol monomannoside <=> Phosphatidyl-myo-inositol dimannoside. GDP-D-mannose + Phosphatidyl-myo-inositol monomannoside <=> GDP + Phosphatidyl-myo-inositol dimannoside (R12040, EC 2.4.1.346). Catalysed by phosphatidyl-myo-inositol dimannoside synthase: Francci3_0171, Francci3_1284, Francci3_3098.
- Menaquinone <=> Menaquinol. Menaquinone + H+ + NADH <=> Menaquinol + NAD+ (R02964, EC 1.6.5.2). Catalysed by NAD(P)H dehydrogenase (quinone): Francci3_2561.
- 2-Polyprenyl-6-methoxy-1,4-benzoquinone <=> 2-Polyprenyl-3-methyl-6-methoxy-1,4-benzoquinone. 2-Polyprenyl-6-methoxy-1,4-benzoquinone + S-Adenosyl-L-methionine <=> 2-Polyprenyl-3-methyl-6-methoxy-1,4-benzoquinone + S-Adenosyl-L-homocysteine (R08774). Catalysed by demethylmenaquinone methyltransferase / 2-methoxy-6-polyprenyl-1,4-benzoquinol methylase: Francci3_0535.
- Links Ubiquinol and Ubiquinone. 2 Ubiquinol + Oxygen + 4 H+ <=> 2 Ubiquinone + 2 H2O + 4 H+ (R11325, EC 7.1.1.7). Catalysed by cytochrome bd ubiquinol oxidase subunit I: Francci3_0256; cytochrome bd ubiquinol oxidase subunit II: Francci3_0257.
- meso-2,6-Diaminoheptanedioate <=> UDP-N-acetylmuramoyl-L-alanyl-gamma-D-glutamyl-meso-2,6-diaminopimelate. ATP + UDP-N-acetylmuramoyl-L-alanyl-D-glutamate + meso-2,6-Diaminoheptanedioate <=> ADP + Orthophosphate + UDP-N-acetylmuramoyl-L-alanyl-gamma-D-glutamyl-meso-2,6-diaminopimelate (R02788, EC 6.3.2.13). Catalysed by UDP-N-acetylmuramoyl-L-alanyl-D-glutamate--2,6-diaminopimelate ligase: Francci3_1410.
- UDP-N-acetylmuramoyl-L-alanyl-gamma-D-glutamyl-meso-2,6-diaminopimelate <=> UDP-N-acetylmuramoyl-L-alanyl-D-glutamyl-6-carboxy-L-lysyl-D-alanyl-D-alanine. ATP + UDP-N-acetylmuramoyl-L-alanyl-gamma-D-glutamyl-meso-2,6-diaminopimelate + D-Alanyl-D-alanine <=> ADP + Orthophosphate + UDP-N-acetylmuramoyl-L-alanyl-D-glutamyl-6-carboxy-L-lysyl-D-alanyl-D-alanine (R04617, EC 6.3.2.10). Catalysed by UDP-N-acetylmuramoyl-tripeptide--D-alanyl-D-alanine ligase: Francci3_1411.
- UDP-N-acetylmuramoyl-L-alanyl-D-glutamyl-6-carboxy-L-lysyl-D-alanyl-D-alanine <=> Undecaprenyl-diphospho-N-acetylmuramoyl-L-alanyl-D-glutamyl-meso-2,6-diaminopimeloyl-D-alanyl-D-alanine. UDP-N-acetylmuramoyl-L-alanyl-D-glutamyl-6-carboxy-L-lysyl-D-alanyl-D-alanine + di-trans,poly-cis-Undecaprenyl phosphate <=> UMP + Undecaprenyl-diphospho-N-acetylmuramoyl-L-alanyl-D-glutamyl-meso-2,6-diaminopimeloyl-D-alanyl-D-alanine (R05630, EC 2.7.8.13). Catalysed by phospho-N-acetylmuramoyl-pentapeptide-transferase: Francci3_1412.
- Undecaprenyl-diphospho-N-acetylmuramoyl-L-alanyl-D-glutamyl-meso-2,6-diaminopimeloyl-D-alanyl-D-alanine <=> Undecaprenyl-diphospho-N-acetylmuramoyl-(N-acetylglucosamine)-L-alanyl-D-glutamyl-meso-2,6-diaminopimeloyl-D-alanyl-D-alanine. Undecaprenyl-diphospho-N-acetylmuramoyl-L-alanyl-D-glutamyl-meso-2,6-diaminopimeloyl-D-alanyl-D-alanine + UDP-N-acetyl-alpha-D-glucosamine <=> Undecaprenyl-diphospho-N-acetylmuramoyl-(N-acetylglucosamine)-L-alanyl-D-glutamyl-meso-2,6-diaminopimeloyl-D-alanyl-D-alanine + UDP (R05032, EC 2.4.1.227). Catalysed by UDP-N-acetylglucosamine--N-acetylmuramyl-(pentapeptide) pyrophosphoryl-undecaprenol N-acetylglucosamine transferase: Francci3_1415.
- Sucrose <=> D-Glucose + D-Fructose. Sucrose + H2O <=> D-Fructose + D-Glucose (R00801, EC 3.2.1.20). Catalysed by alpha-glucosidase: Francci3_1150.
- alpha,alpha-Trehalose <=> D-Glucose. alpha,alpha-Trehalose + H2O <=> 2 D-Glucose (R00010, EC 3.2.1.28). Catalysed by alpha,alpha-trehalase: Francci3_2494, Francci3_4442.
- alpha,alpha-Trehalose <=> D-Glucose. alpha,alpha-Trehalose + Orthophosphate <=> D-Glucose + beta-D-Glucose 1-phosphate (R02727, EC 2.4.1.64). Catalysed by alpha,alpha-trehalose phosphorylase: Francci3_4347.
- UDP-glucose <=> alpha,alpha'-Trehalose 6-phosphate. UDP-glucose + alpha-D-Glucose 6-phosphate <=> UDP + alpha,alpha'-Trehalose 6-phosphate (R02737, EC 2.4.1.15). Catalysed by trehalose 6-phosphate synthase: Francci3_1478, Francci3_4395.
- alpha,alpha'-Trehalose 6-phosphate <=> alpha,alpha-Trehalose. alpha,alpha'-Trehalose 6-phosphate + H2O <=> alpha,alpha-Trehalose + Orthophosphate (R02778, EC 3.1.3.12). Catalysed by trehalose 6-phosphate phosphatase: Francci3_4394.
- 2,5-Dioxopentanoate <=> 2-Oxoglutarate. 2,5-Dioxopentanoate + NAD+ + H2O <=> 2-Oxoglutarate + NADH + H+ (R11768, EC 1.2.1.-). Catalysed by alpha-ketoglutaric semialdehyde dehydrogenase: Francci3_2872.
- O-Succinyl-L-homoserine <=> 2-Oxobutanoate. O-Succinyl-L-homoserine + H2O <=> 2-Oxobutanoate + Succinate + Ammonia (R00999, EC 2.5.1.48). Catalysed by cystathionine gamma-synthase: Francci3_0374.
- O-Succinyl-L-homoserine <=> L-Homocysteine. O-Succinyl-L-homoserine + Hydrogen sulfide <=> L-Homocysteine + Succinate (R01288, EC 2.5.1.48, 2.5.1.-). Catalysed by cystathionine gamma-synthase: Francci3_0374; O-succinylhomoserine sulfhydrylase: Francci3_1998.
- (Indol-3-yl)acetamide <=> Indole-3-acetate. (Indol-3-yl)acetamide + H2O <=> Indole-3-acetate + Ammonia (R03096, EC 3.5.1.4). Catalysed by amidase: Francci3_0175, Francci3_2403.
- 3-Hydroxyanthranilate <=> Cinnavalininate. 2 3-Hydroxyanthranilate + 4 Oxygen <=> Cinnavalininate + 2 Superoxide + 2 Hydrogen peroxide + 2 H+ (R02670, EC 1.11.1.21, 1.11.1.6). Catalysed by catalase: Francci3_2949; catalase-peroxidase: Francci3_1918.
- Nicotinate D-ribonucleotide <=> Nicotinate. Nicotinate D-ribonucleotide + Diphosphate + ADP + Orthophosphate <=> Nicotinate + 5-Phospho-alpha-D-ribose 1-diphosphate + ATP + H2O + H+ (R01724, EC 6.3.4.21). Catalysed by nicotinate phosphoribosyltransferase: Francci3_0860.
- Nicotinate <=> Nicotinamide. Nicotinamide + H2O <=> Nicotinate + Ammonia (R01268, EC 3.5.1.19). Catalysed by nicotinamidase/pyrazinamidase: Francci3_1355.
- Nicotinate D-ribonucleotide <=> Nicotinate D-ribonucleoside. Nicotinate D-ribonucleotide + H2O <=> Nicotinate D-ribonucleoside + Orthophosphate (R03346, EC 3.1.3.5). Catalysed by 5'-nucleotidase: Francci3_3889.
- Nicotinate D-ribonucleoside <=> Nicotinate. Nicotinate D-ribonucleoside + Orthophosphate <=> Nicotinate + alpha-D-Ribose 1-phosphate + H+ (R02295, EC 2.4.2.1). Catalysed by purine-nucleoside phosphorylase: Francci3_0691.
- NAD+ <=> NADP+. ATP + NAD+ <=> ADP + NADP+ (R00104, EC 2.7.1.23). Catalysed by NAD+ kinase: Francci3_3159.
- NAD+ <=> NADP+. NADPH + NAD+ <=> NADP+ + NADH (R00112, EC 1.6.1.1). Catalysed by NAD(P) transhydrogenase: Francci3_3883.
- NAD+ <=> NADP+. NADPH + NAD+ + H+ <=> NADP+ + NADH + H+ (R13176, EC 7.1.1.1). Catalysed by proton-translocating NAD(P)+ transhydrogenase subunit alpha: Francci3_2946, Francci3_2947; proton-translocating NAD(P)+ transhydrogenase subunit beta: Francci3_2948.
- dGDP <=> dGTP. dGTP + Pyruvate <=> dGDP + Phosphoenolpyruvate (R01858, EC 2.7.1.40). Catalysed by pyruvate kinase: Francci3_1678.
- dGDP <=> dGMP. ATP + dGMP <=> ADP + dGDP (R02090, EC 2.7.4.8). Catalysed by guanylate kinase: Francci3_3195.
- dCDP <=> dCMP. ATP + dCMP <=> ADP + dCDP (R01665, EC 2.7.4.25). Catalysed by CMP/dCMP kinase: Francci3_1456.
- Links Enzyme N6-(lipoyl)lysine + 4-Methyl-2-oxopentanoate and [Dihydrolipoyllysine-residue (2-methylpropanoyl)transferase] S-(3-methylbutanoyl)dihydrolipoyllysine. 4-Methyl-2-oxopentanoate + Enzyme N6-(lipoyl)lysine <=> [Dihydrolipoyllysine-residue (2-methylpropanoyl)transferase] S-(3-methylbutanoyl)dihydrolipoyllysine + CO2 (R01702, EC 1.2.4.4). Catalysed by 2-oxoisovalerate dehydrogenase E1 component subunit alpha: Francci3_0058, Francci3_2488, Francci3_2785; 2-oxoisovalerate dehydrogenase E1 component subunit beta: Francci3_0057, Francci3_2487.
- L-Alanine <=> D-Alanine (R00401, EC 5.1.1.1). Catalysed by alanine racemase: Francci3_0622.
- 2,3-Dihydroxytoluene <=> 2-Hydroxy-6-keto-2,4-heptadienoate. 2,3-Dihydroxytoluene + Oxygen <=> 2-Hydroxy-6-keto-2,4-heptadienoate (R04089, EC 1.13.11.2). Catalysed by catechol 2,3-dioxygenase: Francci3_0805.
- 4-Guanidinobutanamide <=> 4-Guanidinobutanoate. 4-Guanidinobutanamide + H2O <=> 4-Guanidinobutanoate + Ammonia (R03180, EC 3.5.1.4). Catalysed by amidase: Francci3_0175, Francci3_2403.
- Indole <=> L-Tryptophan. L-Serine + Indole <=> L-Tryptophan + H2O (R00674, EC 4.2.1.20). Catalysed by tryptophan synthase alpha chain: Francci3_3015; tryptophan synthase beta chain: Francci3_3016.
- Pyridoxal phosphate <=> Pyridoxamine phosphate. Pyridoxamine phosphate + H2O + Oxygen <=> Pyridoxal phosphate + Ammonia + Hydrogen peroxide (R00277, EC 1.4.3.5). Catalysed by pyridoxamine 5'-phosphate oxidase: Francci3_0079.
- O-Phospho-L-serine <=> L-Cysteine. O-Phospho-L-serine + Hydrogen sulfide <=> L-Cysteine + Orthophosphate (R07274, EC 2.5.1.47). Catalysed by cysteine synthase: Francci3_2427, Francci3_3460.
- Thymine <=> Thymidine. Thymidine + Orthophosphate <=> Thymine + 2-Deoxy-D-ribose 1-phosphate (R01570, EC 2.4.2.4). Catalysed by thymidine phosphorylase: Francci3_0685.
- Thymidine <=> dTMP. dTMP + H2O <=> Thymidine + Orthophosphate (R01569, EC 3.1.3.5). Catalysed by 5'-nucleotidase: Francci3_3889.
- Toluene <=> 4-Cresol. Toluene + NADH + H+ + Oxygen <=> 4-Cresol + NAD+ + H2O (R05666, EC 1.14.13.236). Catalysed by toluene monooxygenase system protein A: Francci3_0211; toluene monooxygenase system protein B: Francci3_0212; toluene monooxygenase system ferredoxin subunit: Francci3_0213; toluene monooxygenase system protein D: Francci3_0214; toluene monooxygenase system protein E: Francci3_0215.
- 7,8-Diaminononanoate <=> 8-Amino-7-(carboxyamino)nonanoate. 7,8-Diaminononanoate + CO2 <=> 8-Amino-7-(carboxyamino)nonanoate (R12933, EC 6.3.3.3). Catalysed by dethiobiotin synthetase: Francci3_3762.

The pathway described above: Metabolic pathways - Frankia casuarinae
KEGG pathway fra01100
